Path2Models BMID000000141832: Valine, leucine and isoleucine biosynthesis
Organism: Leptospira interrogans serogroup Icterohaemorrhagiae serovar Lai (strain 56601)
25 reactions and 27 genes.
The model assigns no subsystems; reactions are grouped by the KEGG pathway of their KEGG reaction, so a group may be only a fragment of its pathway. Arrows are two-way because the pipeline did not curate directions.

reaction | equation | compartment | EC | gene rule | PMID
R03898 | H2O + citraconate(2-) ⇌ D-erythro-3-methylmalate(2-) | intracellular | 4.2.1.35 | LA_2095 or LA_2096 | -
(2R,3S)-3-methylmalate:NAD+ oxidoreductase | NADH(2-) + CO(2) + 2-oxobutanoate ⇌ D-erythro-3-methylmalate(2-) + NAD(+) | intracellular | 1.1.1.85, 1.1.1.n5 | LA_2152 | -
3-Isopropylmalate:NAD+ oxidoreductase | H(+) + NADH(2-) + (2S)-2-isopropyl-3-oxosuccinate(2-) ⇌ NAD(+) + (2R,3S)-3-isopropylmalate(2-) | intracellular | 1.1.1.85 | LA_2152 | -
3-Isopropylmalate hydro-lyase | (2R,3S)-3-isopropylmalate(2-) ⇌ 2-isopropylmaleate(2-) + H2O | intracellular | 4.2.1.33 | LA_2095 or LA_2096 or MetaCyc_GJBB_1693_MONOMER or MetaCyc_GJBB_1694_MONOMER | -
2-Isopropylmalate hydro-lyase | (2S)-2-isopropylmalate(2-) ⇌ 2-isopropylmaleate(2-) + H2O | intracellular | 4.2.1.33 | LA_2095 or LA_2096 | -
L-leucine:NAD+ oxidoreductase (deaminating) | H(+) + NADH(2-) + NH4(+) + 4-methyl-2-oxopentanoate ⇌ L-leucine zwitterion + H2O + NAD(+) | intracellular | 1.4.1.9 | LA_4360 | -
L-Leucine:2-oxoglutarate aminotransferase | 4-methyl-2-oxopentanoate + L-glutamate ⇌ L-leucine zwitterion + 2-oxoglutarate | intracellular | 2.6.1.42, 2.6.1.6, 2.6.1.67 | LA_4360 or MetaCyc_GJBB_3456_MONOMER | -
L-Valine:2-oxoglutarate aminotransferase | 3-methyl-2-oxobutanoate + L-glutamate ⇌ L-valine zwitterion + 2-oxoglutarate | intracellular | 2.6.1.42, 2.6.1.6 | LA_4360 or LA_0171 or MetaCyc_GJBB_3456_MONOMER | -
L-Isoleucine:2-oxoglutarate aminotransferase | 2-oxoglutarate + L-isoleucine zwitterion ⇌ (S)-3-methyl-2-oxovalerate + L-glutamate | intracellular | 2.6.1.42, 2.6.1.67 | LA_4360 or MetaCyc_GJBB_3456_MONOMER | -
(R)-2,3-Dihydroxy-3-methylpentanoate hydro-lyase | H2O + (S)-3-methyl-2-oxovalerate ⇌ (2R,3R)-2,3-dihydroxy-3-methylpentanoate | intracellular | 4.2.1.9 | LA_2959 or MetaCyc_GJBB_2393_MONOMER | -
(R)-2,3-Dihydroxy-3-methylpentanoate:NADP+ oxidoreductase (isomerizing) | H(+) + (R)-3-hydroxy-3-methyl-2-oxopentanoate + NADPH ⇌ (2R,3R)-2,3-dihydroxy-3-methylpentanoate + NADP(+) | intracellular | 1.1.1.86 | LA_4242 | -
(R)-2,3-Dihydroxy-3-methylbutanoate:NADP+ oxidoreductase (isomerizing) | H(+) + 3-hydroxy-3-methyl-2-oxobutanoate + NADPH ⇌ NADP(+) + 2,3-dihydroxy-3-methylbutanoate | intracellular | 1.1.1.86 | LA_4242 | -
2,3-Dihydroxy-3-methylbutanoate hydro-lyase | 2,3-dihydroxy-3-methylbutanoate ⇌ H2O + 3-methyl-2-oxobutanoate | intracellular | 4.2.1.9 | LA_2959 or MetaCyc_GJBB_2393_MONOMER | -
acetyl-CoA:3-methyl-2-oxobutanoate C-acetyltransferase (thioester-hydrolysing, carboxymethyl-forming) | H2O + acetyl-CoA(4-) + 3-methyl-2-oxobutanoate ⇌ H(+) + CoA + (2S)-2-isopropylmalate(2-) | intracellular | 2.3.3.13, 4.1.3.12 | LA_0469 or LA_2202 or MetaCyc_GJBB_397_MONOMER or MetaCyc_GJBB_688_MONOMER or MetaCyc_GJBB_1789_MONOMER or MetaCyc_GJBB_1913_MONOMER | -
L-Valine:pyruvate aminotransferase | 3-methyl-2-oxobutanoate + L-alanine zwitterion ⇌ L-valine zwitterion + pyruvate | intracellular | 2.6.1.66 | LA_0171 or LA_4360 or MetaCyc_GJBB_148_MONOMER | -
R07399 | H2O + acetyl-CoA(4-) + pyruvate ⇌ H(+) + CoA + D-citramalate(2-) | intracellular | 2.3.1.182 | LA_2350 or MetaCyc_GJBB_1789_MONOMER | -
(R)-2-Methylmalate hydro-lyase | H2O + citraconate(2-) ⇌ D-citramalate(2-) | intracellular | 4.2.1.35 | LA_2095 or LA_2096 or MetaCyc_GJBB_1693_MONOMER | -
pyruvate:2-oxobutanoate acetaldehydetransferase (decarboxylating) | H(+) + 2-oxobutanoate + pyruvate ⇌ (S)-2-hydroxy-2-ethyl-3-oxobutanoate + CO(2) | intracellular | 2.2.1.6, 4.1.3.18 | LA_0863 or LA_0864 or LA_2569 or LA_2570 or MetaCyc_GJBB_704_MONOMER or MetaCyc_GJBB_705_MONOMER or MetaCyc_GJBB_2096_MONOMER or MetaCyc_GJBB_2097_MONOMER | -
(S)-2-Aceto-2-hydroxybutanoate:NADP+ oxidoreductase (isomerizing) | (S)-2-hydroxy-2-ethyl-3-oxobutanoate ⇌ (R)-3-hydroxy-3-methyl-2-oxopentanoate | intracellular | 1.1.1.86, 5.4.99.3 | LA_4242 | -
pyruvate:pyruvate acetaldehydetransferase (decarboxylating) | H(+) + 2 pyruvate ⇌ CO(2) + 2-acetyllactate | intracellular | 2.2.1.6, 4.1.3.18 | LA_0863 or LA_0864 or LA_2569 or LA_2570 or MetaCyc_GJBB_704_MONOMER or MetaCyc_GJBB_705_MONOMER or MetaCyc_GJBB_2096_MONOMER or MetaCyc_GJBB_2097_MONOMER | -
2-Acetolactate methylmutase | 3-hydroxy-3-methyl-2-oxobutanoate ⇌ 2-acetyllactate | intracellular | 1.1.1.86, 5.4.99.3 | LA_4242 | -
R01652 | H(+) + (2S)-2-isopropyl-3-oxosuccinate(2-) ⇌ CO(2) + 4-methyl-2-oxopentanoate | intracellular | 1.1.1.85 | LA_2152 | -
L-Valine:NAD+ oxidoreductase(deaminating) | H(+) + NADH(2-) + NH4(+) + 3-methyl-2-oxobutanoate ⇌ L-valine zwitterion + H2O + NAD(+) | intracellular | 1.4.1.23, 1.4.1.9 | LA_0171 or LA_4360 | -
L-Isoleucine:NAD+ oxidoreductase(deaminating) | H2O + L-isoleucine zwitterion + NAD(+) ⇌ H(+) + NADH(2-) + NH4(+) + (S)-3-methyl-2-oxovalerate | intracellular | 1.4.1.9 | LA_4360 | -
L-threonine ammonia-lyase (2-oxobutanoate-forming) | NH4(+) + 2-oxobutanoate ⇌ L-threonine zwitterion | intracellular | 4.3.1.19 | - | -